AGORA2 Bacteroides fragilis CL05T12C13: Methionine and cysteine metabolism
Organism: Bacteroides fragilis CL05T12C13
17 reactions and 32 genes.

1. Adenosylhomocysteinase (AHC), EC 3.3.1.1
   S-Adenosyl-L-homocysteine + Water ⇌ Adenosine + L-homocysteine  (cytosol)
   Genes: (WP_005781763.1 or HMPREF1080_RS03780) or (HMPREF1080_RS08070 or WP_005797789.1)

2. O-Acetyl-L-homoserine acetate-lyase (AHSERL3), EC 2.5.1.49
   O-Acetyl-L-homoserine + Reduced thioredoxin + thiosulfate(2-) ⇌ Acetate + proton + L-homocysteine + Sulfite + Oxidized thioredoxin  (cytosol)
   Genes: HMPREF1080_RS08010 or HMPREF1080_RS14730 or WP_005801239.1 or HMPREF1080_RS16790

3. cysteine synthase (Thiosulfate) (CYSS3r), EC 2.5.1.47
   O-Acetyl-L-serine + Reduced thioredoxin + thiosulfate(2-) ⇌ Acetate + L-cysteine + proton + Sulfite + Oxidized thioredoxin  (cytosol)
   Genes: HMPREF1080_RS20995 or HMPREF1080_RS10615

4. Cysteine Desulfhydrase (CYSDS), EC 4.4.1.1
   L-cysteine + Water → Hydrogen sulfide + Ammonium + Pyruvate  (cytosol)
   Genes: WP_005795962.1 or WP_005803340.1 or HMPREF1080_RS05245 or HMPREF1080_RS16795

5. O-acetylhomoserine (thiol)-lyase (AHSERL2), EC 2.5.1.49
   O-Acetyl-L-homoserine + Hydrogen sulfide → Acetate + proton + L-homocysteine  (cytosol)
   Genes: 997881.3.1407.peg or 997881.3.959.peg

6. Cystathionine Beta-Synthase (CYSTS), EC 4.2.1.22
   L-homocysteine + L-serine → L-cystathionine + Water  (cytosol)
   Genes: 997881.3.2318_5.peg or 997881.3.52_5.peg

7. Methionine Synthase (METS), EC 2.1.1.13
   5-Methyltetrahydrofolate + L-homocysteine → proton + L-methionine + 5,6,7,8-Tetrahydrofolate  (cytosol)
   Genes: 997881.3.2561.peg or 997881.3.2637.peg

8. Methionine Adenosyltransferase (METAT), EC 2.5.1.6
   ATP + Water + L-methionine → S-Adenosyl-L-methionine + hydrogenphosphate + Diphosphate  (cytosol)
   Genes: HMPREF1080_RS20720

9. S-adenosyl-L-methionine:S-adenosyl-L-methionine 3-amino-3-carboxypropyltransferase (AMTH3A3CPT)
   3 S-Adenosyl-L-methionine ⇌ 3 5-Methylthioadenosine + 4 proton + Nicotianamine  (cytosol)
   Genes: HMPREF1080_RS20995 or HMPREF1080_RS10615

10. L-methionine-S-oxide reductase, reversible (METSOXR1r), EC 1.8.4.13, 1.8.4.14
   L-Methionine Sulfoxide + Reduced thioredoxin ⇌ Water + L-methionine + Oxidized thioredoxin  (cytosol)
   Genes: HMPREF1080_RS07905

11. cysteine synthase (CYSS), EC 2.5.1.47
   O-Acetyl-L-serine + Hydrogen sulfide → Acetate + L-cysteine + proton  (cytosol)
   Genes: 997881.3.2318_5.peg or 997881.3.52_5.peg

12. O-succinylhomoserine lyase (H2S), irreversible (SHSL2), EC 4.2.99.9
   Hydrogen sulfide + O-Succinyl-L-homoserine → proton + L-homocysteine + Succinate  (cytosol)
   Genes: HMPREF1080_RS16790 or HMPREF1080_RS14730 or HMPREF1080_RS08010

13. 3-sulfolactate bisulfite-lyase (SLBSL)
   3-Sulfolactate ⇌ proton + Pyruvate + Sulfite  (cytosol)
   Genes: WP_005786184.1 or WP_005775533.1 or HMPREF1080_RS14510

14. S-adenosylhomocysteine nucleosidase reversible (AHCYSNS_r), EC 3.2.2.9
   S-Adenosyl-L-homocysteine + Water ⇌ Adenine + S-Ribosyl-L-homocysteine  (cytosol)
   Genes: HMPREF1080_RS07735 and HMPREF1080_RS07735

15. homoserine O-succinyltransferase (HSST), EC 2.3.1.46
   L-homoserine + Succinyl-CoA → Coenzyme A + O-Succinyl-L-homoserine  (cytosol)
   Genes: 997881.3.574.peg

16. Serine acetyltransferase (EC 2.3.1.30) (SERATi)
   Acetyl-CoA + L-serine → O-Acetyl-L-serine + Coenzyme A  (cytosol)
   Genes: 997881.3.138_1.peg or 997881.3.1439_2.peg or 997881.3.1442_2.peg or 997881.3.786_2.peg

17. L-Serine Ammonia-Lyase Ec:4.3.1.17 (r0060)
   L-serine → Ammonium + Pyruvate  (cytosol)
   Genes: HMPREF1080_RS15475 and HMPREF1080_RS15475

Genes: WP_005781763.1, HMPREF1080_RS03780, HMPREF1080_RS08070, WP_005797789.1, HMPREF1080_RS07735, 997881.3.1407.peg, 997881.3.959.peg, HMPREF1080_RS08010, HMPREF1080_RS14730, WP_005801239.1, HMPREF1080_RS16790, HMPREF1080_RS20995, HMPREF1080_RS10615, WP_005795962.1, WP_005803340.1, HMPREF1080_RS05245, HMPREF1080_RS16795, 997881.3.2318_5.peg, 997881.3.52_5.peg, 997881.3.574.peg, HMPREF1080_RS20720, 997881.3.2561.peg, 997881.3.2637.peg, HMPREF1080_RS07905, 997881.3.138_1.peg, 997881.3.1439_2.peg, 997881.3.1442_2.peg, 997881.3.786_2.peg, WP_005786184.1, WP_005775533.1, HMPREF1080_RS14510, HMPREF1080_RS15475